One subsystem of Akkermansia muciniphila ATCC BAA 835 (maitevs/proyecto_redes), a genome-scale metabolic model of Akkermansia muciniphila: 5 reactions and 7 genes.
The model file names no subsystems; reactions are grouped by the subsystem or pathway that their identifiers have in BiGG, VMH, KEGG or MetaCyc, so a group may be only a fragment of its pathway.

1. Alanine Racemase, EC 5.1.1.1
   L-alanine <=> D-alanine  (cytosol)
   Genes: 349741_6_2107_peg or 349741_6_2294_peg

2. D-alanine--D-alanine ligase (EC 6.3.2.4)
   2 D-alanine + ATP-energy => ADP + D-Alanyl-D-alanine + H+ + phosphate  (cytosol)
   Genes: 349741_23_peg_771 or 349741_23_peg_860

3. L-aspartase, EC 4.3.1.1
   L-aspartate => Fumarate + Ammonium  (cytosol)
   Genes: 349741_23_peg_2334

4. Aspartate Transaminase, EC 2.6.1.1
   2-Oxoglutarate + L-aspartate <=> L-glutamate + Oxaloacetate  (cytosol)
   Genes: 349741_6_1805_peg

5. L-aspartate oxidase, EC 1.4.3.16, 1.4.3.2
   L-aspartate + H2O + O2 => Hydrogen peroxide + Ammonium + Oxaloacetate  (cytosol)
   Genes: 349741_23_peg_1273

Genes: 349741_23_peg_771, 349741_23_peg_860, 349741_6_2107_peg, 349741_6_2294_peg, 349741_23_peg_2334, 349741_6_1805_peg, 349741_23_peg_1273

Subsystem: Alanine and Aspartate Metabolism